INOSITOL PHOSPHATE METABOLISM in an organism or community that the file does not name
Subsystem of AUG15_reduced_model_CF_WT_P4_Bio143 (LewisLabUCSD/iCHO3K), a genome-scale metabolic model of an organism or community that the file does not name. It holds 49 reactions and 103 genes.

1. Phosphatidylinositol-3, 4, 5-Trisphosphate 3-Phosphatase (HMR_6584)
   h2o + 1-phosphatidyl-1d-myo-inositol 5-phosphate(3-) -> phosphate + 1-phosphatidyl-1d-myo-inositol(1-)  (Golgi apparatus)
   Genes: LOC100753123 or Pten

2. Phosphatidylinositol N-Acetylglucosaminyltransferase (HMR_7185)
   udp-n-acetyl-d-glucosamine + 1-phosphatidyl-1d-myo-inositol(1-) -> H+ + udp c9h11n2o12p2 + 6-(n-acetyl-alpha-d-glucosaminyl)-1-phosphatidyl-1d-myo-inositol(1-)  (endoplasmic reticulum)
   Genes: Pigq or Pigh or Pigc or Pyurf or Piga or LOC100769454 or Pigy

3. N-Acetylglucosaminylphosphatidylinositol Deacetylase (HMR_7186)
   h2o + 6-(n-acetyl-alpha-d-glucosaminyl)-1-phosphatidyl-1d-myo-inositol(1-) -> acetate + 6-(alpha-d-glucosaminyl)-1-phosphatidyl-1d-myo-inositol  (endoplasmic reticulum)
   Genes: Pigl

4. HMR_7187
   palmitoyl-coa (n-c16:0coa) + 6-(alpha-d-glucosaminyl)-1-phosphatidyl-1d-myo-inositol -> CoA + glucosaminyl-acylphosphatidylinositol  (endoplasmic reticulum)
   Genes: Pigw

5. Myo-Inositol-1-Phosphate Synthase (MI1PS), EC 5.5.1.4
   d-glucose 6-phosphate -> 1d-myo-inositol 1-phosphate(2-)  (cytosol)
   Genes: Isyna1

6. myo-inositol 1-phosphatase (MI1PP), EC 3.1.3.25
   h2o + 1d-myo-inositol 1-phosphate(2-) -> phosphate + myo-inositol  (cytosol)
   Genes: Impa1 or Impa2 or Mtmr1 or Mtmr2

7. 1D-Myo-Inositol-3-Phosphate Lyase (Isomerizing) (MI3PS), EC 5.5.1.4
   d-glucose 6-phosphate -> 1d-myo-inositol 3-phosphate(2-)  (cytosol)
   Genes: Isyna1

8. myo-inositol 3-phosphatase (MI3PP), EC 3.1.3.25
   h2o + 1d-myo-inositol 3-phosphate(2-) -> phosphate + myo-inositol  (cytosol)
   Genes: Impa1 or Impa2

9. phosphatidylinositol-3-phosphate 3-phosphatase, nuclear (PI3P3Pn)
   h2o + 1-phosphatidyl-1d-myo-inositol 3-phosphate(3-) -> phosphate + 1-phosphatidyl-1d-myo-inositol(1-)  (nucleus)
   Genes: Pten

10. phosphatidylinositol 5-kinase, nuclear (PIK5n)
   atp c10h12n5o13p3 + 1-phosphatidyl-1d-myo-inositol(1-) -> H+ + adp c10h12n5o10p2 + 1-phosphatidyl-1d-myo-inositol 5-phosphate(3-)  (nucleus)
   Genes: Pip5k1a or Pip5k1c or LOC100750926

11. HMR 6545 (HMR_6545)
   h2o + 1-phosphatidyl-1d-myo-inositol 3,5-bisphosphate(5-) -> phosphate + 1-phosphatidyl-1d-myo-inositol 3-phosphate(3-)  (cytosol)
   Genes: Mtmr7 or Phpt1 or Mtmr1 or Mtmr2 or Tns2 or Nt5dc3 or Fig4 or Plppr5 or Nt5c or Sgpp1 or Ctdspl2 or Ptprq or Mtmr6 or Dusp11 or Ptpdc1 or Plpp7 or Sgpp2 or Mtmr14 or Inppl1 or Pmpca or Inpp5f or Nt5m or Plpp6 or Sacm1l or LOC100758361

12. phosphatidylinositol 3-phosphate 4-kinase (PI3P4K)
   atp c10h12n5o13p3 + 1-phosphatidyl-1d-myo-inositol 3-phosphate(3-) -> H+ + adp c10h12n5o10p2 + 1-phosphatidyl-1d-myo-inositol 3,4-bisphosphate(5-)  (cytosol)
   Genes: LOC100750926 or Pip5k1a or Pip5k1c or Pip4k2b or Pip4k2a

13. Phosphatidylinositol-3, 4, 5-Trisphosphate 3-Phosphatase (PI34P3P), EC 3.1.3.64, 3.1.3.67
   h2o + 1-phosphatidyl-1d-myo-inositol 3,4-bisphosphate(5-) -> phosphate + 1-phosphatidyl-1d-myo-inositol 4-phosphate(3-)  (cytosol)
   Genes: Pten or LOC100753123

14. phosphatidylinositol 4-phosphate phospholipase C (PI4PLC)
   h2o + 1-phosphatidyl-1d-myo-inositol 4-phosphate(3-) -> H+ + Diacylglycerol + 1d-myo-inositol 1,4-bisphosphate  (cytosol)
   Genes: Plcz1 or Plcd3 or Plcxd2 or Plcd1 or Plce1 or Plcg2 or Plcb4 or Plcb1 or Plcb3 or Plcg1 or Plcl1 or Plcb2 or Plch2 or Plch1 or Plcd4

15. inositol-1,4-bisphosphate 1-phosphatase (MI14PP), EC 3.1.3.57
   h2o + 1d-myo-inositol 1,4-bisphosphate -> phosphate + 1d-myo-inositol 4-phosphate(2-)  (cytosol)
   Genes: LOC100755639 or Inpp1

16. myo-inositol 4-phosphatase (MI4PP), EC 3.1.3.25
   h2o + 1d-myo-inositol 4-phosphate(2-) -> phosphate + myo-inositol  (cytosol)
   Genes: Impa1 or Impa2

17. phosphatidylinositol 3,4-bisphosphate 5-kinase (PI34P5K)
   atp c10h12n5o13p3 + 1-phosphatidyl-1d-myo-inositol 3,4-bisphosphate(5-) -> H+ + adp c10h12n5o10p2 + 1-phosphatidyl-1d-myo-inositol 3,4,5-trisphosphate(7-)  (cytosol)
   Genes: LOC100750926 or Pip5k1a or Pip5k1c

18. Phosphatidylinositol-3, 4, 5-Trisphosphate 3-Phosphatase (HMR_6558)
   h2o + 1-phosphatidyl-1d-myo-inositol 3,4,5-trisphosphate(7-) -> phosphate + 1-phosphatidyl-1d-myo-inositol 3,5-bisphosphate(5-)  (cytosol)
   Genes: LOC100753123 or Pten

19. 1-Phosphatidylinositol-4-Phosphate 5-Kinase (HMR_6595)
   atp c10h12n5o13p3 + 1-phosphatidyl-1d-myo-inositol 3,5-bisphosphate(5-) -> H+ + adp c10h12n5o10p2 + 1-phosphatidyl-1d-myo-inositol 3,4,5-trisphosphate(7-)  (cytosol)
   Genes: LOC100750926 or Pip5k1a or Pip5kl1 or Pip5k1c

20. phosphatidylinositol-3,4,5-trisphosphate 3-phosphatase (PI345P3P)
   h2o + 1-phosphatidyl-1d-myo-inositol 3,4,5-trisphosphate(7-) -> phosphate + phosphatidylinositol 4,5-bisphosphate  (cytosol)
   Genes: Pten or LOC100753123

21. phosphatidylinositol-4,5-bisphosphate 4-phosphatase (PI45P4P)
   h2o + phosphatidylinositol 4,5-bisphosphate -> phosphate + 1-phosphatidyl-1d-myo-inositol 5-phosphate(3-)  (cytosol)
   Genes: Pip4p1 or Pip4p2

22. Phosphatidylinositol-3, 4, 5-Trisphosphate 3-Phosphatase (HMR_6583)
   h2o + 1-phosphatidyl-1d-myo-inositol 5-phosphate(3-) -> phosphate + 1-phosphatidyl-1d-myo-inositol(1-)  (cytosol)
   Genes: LOC100753123 or Pten

23. phosphatidylinositol 5-kinase (PIK5)
   atp c10h12n5o13p3 + 1-phosphatidyl-1d-myo-inositol(1-) -> H+ + adp c10h12n5o10p2 + 1-phosphatidyl-1d-myo-inositol 5-phosphate(3-)  (cytosol)
   Genes: Pip5k1a or Pip5k1c or LOC100750926

24. phosphatidylinositol-5-phosphate 3-kinase (PI5P3K)
   atp c10h12n5o13p3 + 1-phosphatidyl-1d-myo-inositol 5-phosphate(3-) -> H+ + adp c10h12n5o10p2 + 1-phosphatidyl-1d-myo-inositol 3,5-bisphosphate(5-)  (cytosol)
   Genes: (Pik3r1 and Pik3cb) or (Pik3r5 and Pik3cg) or (Pik3r1 and Pik3ca) or Pik3c2b or Pik3c2a or (Pik3cd and Pik3r2) or (Pik3r2 and Pik3cb) or Pik3c2g or (Pik3ca and LOC100774067) or Pik3cg or (Pik3cb and LOC100774067) or (Pik3cd and Pik3r1) or (Pik3r2 and Pik3ca) or Pik3c3 or (Pik3cd and LOC100774067)

25. phosphatidylinositol-5-phosphate 4-kinase (PI5P4K)
   atp c10h12n5o13p3 + 1-phosphatidyl-1d-myo-inositol 5-phosphate(3-) -> H+ + adp c10h12n5o10p2 + phosphatidylinositol 4,5-bisphosphate  (cytosol)
   Genes: Pip4k2c or Pip4k2a or Pip4k2b

26. phosphatidylinositol-4,5-bisphosphate 5-phosphatase (PI45P5P)
   h2o + phosphatidylinositol 4,5-bisphosphate -> phosphate + 1-phosphatidyl-1d-myo-inositol 4-phosphate(3-)  (cytosol)
   Genes: Inpp5b or Synj1 or Inpp5e or Inpp5j or Inpp5k or Synj2 or Ocrl

27. phosphatidylinositol 4,5-bisphosphate phospholipase C (PI45PLC)
   h2o + phosphatidylinositol 4,5-bisphosphate -> H+ + Diacylglycerol + 1d myo inositol 1 4 5 trisphosphate c6h9o15p3  (cytosol)
   Genes: Plcz1 or Plcd3 or Plcxd2 or Plch1 or Plce1 or Plcg2 or Plcb4 or Plcb1 or Plcb3 or Plcg1 or Plcl1 or Plcd4 or Plcb2 or Plch2 or Plcd1

28. inositol-1,4,5-trisphosphate 3-kinase (MI145PK)
   atp c10h12n5o13p3 + 1d myo inositol 1 4 5 trisphosphate c6h9o15p3 -> H+ + adp c10h12n5o10p2 + 1d myo inositol 1 3 4 5 tetrakisphosphate c6h8o18p4  (cytosol)
   Genes: Itpka or Itpkc or Itpkb

29. D-Myo-Inositol 1, 3, 4, 5-Tetrakisphosphate 3-Phosphohydrolase (HMR_6564)
   h2o + 1d myo inositol 1 3 4 5 tetrakisphosphate c6h8o18p4 -> phosphate + 1d myo inositol 1 4 5 trisphosphate c6h9o15p3  (cytosol)
   Genes: Minpp1

30. inositol-1,4,5-trisphosphate 5-phosphatase (MI145PP)
   h2o + 1d myo inositol 1 4 5 trisphosphate c6h9o15p3 -> phosphate + 1d-myo-inositol 1,4-bisphosphate  (cytosol)
   Genes: Inpp5d or Synj1 or Inppl1 or Inpp5j or Synj1 or Inpp5j or Inpp5b or Inpp5e or Inpp5a

31. inositol-1,3,4,5-trisphosphate 5-phosphatase (MI1345PP)
   h2o + 1d myo inositol 1 3 4 5 tetrakisphosphate c6h8o18p4 -> phosphate + 1d-myo-inositol 1,3,4-trisphosphate  (cytosol)
   Genes: Inpp5d or Synj1 or Inppl1 or Inpp5j or Synj1 or Inpp5j or Inpp5b or Inpp5e or Inpp5a

32. ATP:1D-Myo-Inositol-1, 3, 4-Trisphosphate 5-Phosphotransferase (HMR_6566)
   atp c10h12n5o13p3 + 1d-myo-inositol 1,3,4-trisphosphate -> H+ + adp c10h12n5o10p2 + 1d myo inositol 1 3 4 5 tetrakisphosphate c6h8o18p4  (cytosol)
   Genes: Itpk1

33. inositol-1,3,4-trisphosphate 1-phosphatase (MI134PP), EC 3.1.3.57
   h2o + 1d-myo-inositol 1,3,4-trisphosphate -> phosphate + 1d-myo-inositol 3,4-bisphosphate  (cytosol)
   Genes: LOC100755639 or Inpp1

34. inositol-3,4-bisphosphate 4-phosphatase (MI34PP), EC 3.1.3.66
   h2o + 1d-myo-inositol 3,4-bisphosphate -> phosphate + 1d-myo-inositol 3-phosphate(2-)  (cytosol)
   Genes: Inpp4a or Inpp4b

35. phosphatidylinositol phospholipase C (PIPLC)
   h2o + 1-phosphatidyl-1d-myo-inositol(1-) -> H+ + Diacylglycerol + 1d-myo-inositol 1-phosphate(2-)  (cytosol)
   Genes: Plcb1 or Plcg2 or Plch1 or Plcd3 or Plcz1 or Plcd4 or Plch2 or Plcg1 or Plce1 or Plcxd2 or Plcb4 or Plcb3 or Plcl1 or Plcb2 or Plcd1

36. phosphatidylinositol-3,4,5-trisphosphate 5-phosphatase (PI345P5P)
   h2o + 1-phosphatidyl-1d-myo-inositol 3,4,5-trisphosphate(7-) -> phosphate + 1-phosphatidyl-1d-myo-inositol 3,4-bisphosphate(5-)  (cytosol)
   Genes: Inpp5b or Inpp5j or Inpp5d or Inppl1 or Synj2 or Inpp5e or Synj1 or Inpp5j or Synj1 or Inpp5a

37. phosphatidylinositol 3-phosphate 5-kinase (PI3P5K)
   atp c10h12n5o13p3 + 1-phosphatidyl-1d-myo-inositol 3-phosphate(3-) -> H+ + adp c10h12n5o10p2 + 1-phosphatidyl-1d-myo-inositol 3,5-bisphosphate(5-)  (cytosol)
   Genes: LOC100750926 or Pip5k1c or Pip5k1a or Pikfyve

38. ATP:1D-Myo-Inositol-Hexakisphosphate 5-Phosphotransferase (HMR_7652)
   atp c10h12n5o13p3 + Phytic acid -> H+ + adp c10h12n5o10p2 + 5 diphosphoinositol pentakisphosphate c6h6o27p7  (cytosol)
   Genes: Ip6k2 or Ppip5k2 or Ip6k3 or Ppip5k1 or Ip6k1

39. ATP:1D-Myo-Inositol-5-Diphosphate-Pentakisphosphate Phosphotransferase (HMR_7656)
   atp c10h12n5o13p3 + h2o + 5 diphosphoinositol pentakisphosphate c6h6o27p7 -> diphosphate + adp c10h12n5o10p2 + Phytic acid  (cytosol)
   Genes: Ppip5k2 or Ppip5k1

40. inositol-1,2,3,4,5,6-hexaphosphate 2-phosphatase (MI123456PP)
   h2o + Phytic acid -> H+ + phosphate + myo-inositol 1,3,4,5,6-pentakisphosphate(10-)  (cytosol)
   Genes: Ip6k3 or Ip6k1 or LOC100758392 or Nudt4 or LOC103158569

41. inositol-1,3,4,5,6-pentakisphosphate 2-kinase (MI13456PK)
   atp c10h12n5o13p3 + myo-inositol 1,3,4,5,6-pentakisphosphate(10-) -> adp c10h12n5o10p2 + Phytic acid  (cytosol)
   Genes: Ippk

42. 5-diphosphoinositol-1,2,3,4,6-pentakisphosphate diphosphohydrolase (PMI12346PH), EC 3.6.1.52
   h2o + 5 diphosphoinositol pentakisphosphate c6h6o27p7 -> phosphate + Phytic acid  (cytosol)
   Genes: LOC100758392 or Nudt4 or LOC103158569 or Ip6k3 or Ip6k1

43. inositol hexakisphosphate kinase, nuclear (MINOHPKn), EC 2.7.4.21
   atp c10h12n5o13p3 + Phytic acid -> H+ + adp c10h12n5o10p2 + 5 diphosphoinositol pentakisphosphate c6h6o27p7  (nucleus)
   Genes: Ip6k2 or Ip6k3 or Ip6k1

44. 5-diphosphoinositol-1,2,3,4,6-pentakisphosphate diphosphohydrolase, nuclear (PMI12346PHn), EC 3.6.1.52
   h2o + 5 diphosphoinositol pentakisphosphate c6h6o27p7 -> phosphate + Phytic acid  (nucleus)
   Genes: Ip6k2 or Ip6k1 or Ip6k3 or Nudt4 or LOC100758392 or LOC103158569

45. diphosphoinositol-1,3,4,6-tetrakisphosphate diphosphohydrolase, nucleus (PMI1346PHn)
   h2o + Phytic acid -> H+ + phosphate + myo-inositol 1,3,4,5,6-pentakisphosphate(10-)  (nucleus)
   Genes: Ip6k3 or Ip6k2 or Ip6k1 or LOC100758392 or LOC103158569

46. phosphatidylinositol-3,4,5-trisphosphate 3-phosphatase, nuclear (PI345P3Pn)
   h2o + 1-phosphatidyl-1d-myo-inositol 3,4,5-trisphosphate(7-) -> phosphate + phosphatidylinositol 4,5-bisphosphate  (nucleus)
   Genes: Pten

47. phosphatidylinositol 4,5-bisphosphate 3-kinase, nuclear (PI45P3Kn)
   atp c10h12n5o13p3 + phosphatidylinositol 4,5-bisphosphate -> H+ + adp c10h12n5o10p2 + 1-phosphatidyl-1d-myo-inositol 3,4,5-trisphosphate(7-)  (nucleus)

48. phosphatidylinositol-3,4-bisphosphate 3-phosphatase, nuclear (PI34P3Pn)
   h2o + 1-phosphatidyl-1d-myo-inositol 3,4-bisphosphate(5-) -> phosphate + 1-phosphatidyl-1d-myo-inositol 4-phosphate(3-)  (nucleus)
   Genes: Pten

49. phosphatidylinositol 4-phosphate 3-kinase, nuclear (PI4P3Kn)
   atp c10h12n5o13p3 + 1-phosphatidyl-1d-myo-inositol 4-phosphate(3-) -> H+ + adp c10h12n5o10p2 + 1-phosphatidyl-1d-myo-inositol 3,4-bisphosphate(5-)  (nucleus)

Genes: Mtmr7, Phpt1, Mtmr1, Mtmr2, Tns2, Nt5dc3, Fig4, Plppr5, Nt5c, Sgpp1, Ctdspl2, Ptprq, Mtmr6, Dusp11, Ptpdc1, Plpp7, Sgpp2, Mtmr14, Inppl1, Pmpca, Inpp5f, Nt5m, Plpp6, Sacm1l, LOC100758361, LOC100753123, Pten, Minpp1, Itpk1, LOC100750926, Pip5k1a, Pip5kl1, Pip5k1c, Pigq, Pigh, Pigc, Pyurf, Piga, LOC100769454, Pigy, Pigl, Pigw, Ip6k2, Ppip5k2, Ip6k3, Ppip5k1, Ip6k1, LOC100758392, Nudt4, LOC103158569, Ippk, Inpp5d, Synj1, Inpp5j, Inpp5b, Inpp5e, Inpp5a, LOC100755639, Inpp1, Itpka, Itpkc, Itpkb, Impa1, Impa2, Isyna1, Inpp4a, Inpp4b, Synj2, Pip4k2b, Pip4k2a, Pikfyve, Pip4p1, Pip4p2, Inpp5k, Ocrl, Plcz1, Plcd3, Plcxd2, Plch1, Plce1, Plcg2, Plcb4, Plcb1, Plcb3, Plcg1, Plcl1, Plcd4, Plcb2, Plch2, Plcd1, Pik3r1, Pik3cb, Pik3r5, Pik3cg, Pik3ca, Pik3c2b, Pik3c2a, Pik3cd, Pik3r2, Pik3c2g, LOC100774067, Pik3c3, Pip4k2c